Glutathione metabolism in Escherichia coli N1
Subsystem of AGORA2 Escherichia coli N1, a genome-scale metabolic model of Escherichia coli N1, version 2.01. It holds 11 reactions and 22 genes.

1. Alanyl Aminopeptidase (Cys-Gly), EC 3.4.11.1, 3.4.11.2, 3.4.11.23, 3.4.13.-, 3.4.13.18
   L-cysteinylglycine + Water → L-cysteine + Glycine  (cytosol)
   Genes: (WP_001018194.1 or ECN1_RS21195) or ECN1_RS01620 or ECN1_RS10610 or ECN1_RS12220 or ECN1_RS20865 or ECN1_RS18240 or ECN1_RS09945 or (ECN1_RS18240 or ECN1_RS01535)
   Rhea 28786; KEGG R00899; MetaNetX MNXR95828

2. Gamma-Glutamylcysteine Synthetase, EC 6.3.2.2
   ATP + L-cysteine + L-glutamate → ADP + gamma-L-Glutamyl-L-cysteine + proton + hydrogenphosphate  (cytosol)
   Genes: ECN1_RS09235 or WP_001130648.1 or WP_000611804.1
   Rhea 13288; KEGG R00894; MetaNetX MNXR100074

3. Glutathione Synthetase, EC 6.3.2.3
   ATP + gamma-L-Glutamyl-L-cysteine + Glycine → ADP + Reduced glutathione + proton + hydrogenphosphate  (cytosol)
   Genes: ECN1_RS07985 or WP_000593274.1
   Rhea 13560; KEGG R00497; MetaNetX MNXR100450

4. Glutathione: 15-HPETE oxidoreductase
   15(S)-HPETE(1-) + 2 Reduced glutathione ⇌ Oxidized glutathione + Water + (15S)-15-Hydroxy-5,8,11-cis-13-trans-eicosatetraenoate  (cytosol)
   Genes: ECN1_RS14435 or WP_001154167.1

5. glutathione disulfide reductase, EC 1.8.1.7
   2 Reduced glutathione + Nicotinamide adenine dinucleotide phosphate ⇌ Oxidized glutathione + proton + Nicotinamide adenine dinucleotide phosphate - reduced  (cytosol)
   Genes: ECN1_RS05350
   MetaNetX MNXR2826

6. Glutathione Peroxidase, EC 1.11.1.9
   2 Reduced glutathione + Hydrogen peroxide → Oxidized glutathione + 2 Water  (cytosol)
   Genes: (WP_001154167.1 or ECN1_RS14435) or (ECN1_RS14435 or WP_001154167.1)
   MetaNetX MNXR2828

7. 5-Oxoproline Amidohydrolase (ATP-Hydrolysing) (Ir), EC 3.5.2.9
   5-oxoprolinate + ATP + 2 Water → ADP + L-glutamate + proton + hydrogenphosphate  (cytosol)
   Genes: WP_000105566.1 or ECN1_RS08030
   MetaNetX MNXR33124

8. (5-Glutamyl)-peptide:amino-acid 5-glutamyltransferase, EC 2.3.2.2
   L-3-Cyanoalanine + L-glutamate + proton ⇌ gamma-Glutamyl-beta-cyanoalanine + Water  (cytosol)
   Genes: WP_000595082.1 or ECN1_RS05600
   MetaNetX MNXR74185

9. (5-Glutamyl)-peptide:amino-acid 5-glutamyltransferase, EC 2.3.2.2
   L-3-Cyanoalanine + L-glutamate + 2 proton → gamma-Glutamyl-3-aminopropiononitrile + Carbon dioxide + Water  (cytosol)
   Genes: WP_000595082.1 or ECN1_RS05600
   MetaNetX MNXR79647

10. Gamma-glutamyltransferase, EC 2.3.2.2
   L-cysteinylglycine + L-glutamate → Reduced glutathione + Water  (cytosol)
   Genes: ECN1_RS05600 or WP_000595082.1
   MetaNetX MNXR31648

11. trypanothione:hydroperoxide oxidoreductase
   N1,N8-Bis(glutathionyl)spermidine + Hydroperoxide ⇌ Water + ROH + Trypanothione disulfide  (cytosol)
   Genes: WP_001068682.1

Genes: WP_000595082.1, ECN1_RS05600, WP_001018194.1, ECN1_RS21195, ECN1_RS01620, ECN1_RS10610, ECN1_RS12220, ECN1_RS20865, ECN1_RS18240, ECN1_RS09945, ECN1_RS01535, ECN1_RS09235, WP_001130648.1, WP_000611804.1, ECN1_RS14435, WP_001154167.1, ECN1_RS05350, ECN1_RS07985, WP_000593274.1, WP_000105566.1, ECN1_RS08030, WP_001068682.1